Path2Models BMID000000140424: Butirosin and neomycin biosynthesis
Organism: Synechococcus sp. (strain JA-2-3B'a(2-13))
3 reactions and 3 genes.
The model assigns no subsystems; reactions are grouped by the KEGG pathway of their KEGG reaction, so a group may be only a fragment of its pathway. Arrows are two-way because the pipeline did not curate directions.

- H(+) + beta-D-glucose 6-phosphate(2-) + ADP <=> ATP + D-glucopyranose in the intracellular. ATP:D-glucose 6-phosphotransferase (EC 2.7.1.1, 2.7.1.2), encoded by CYB_0974.
- 2 H(+) + flavin mononucleotide + NADPH <=> FMNH2 + NADP(+) in the intracellular. FMNH2:NADP+ oxidoreductase (EC 1.5.1.-, 1.5.1.29, 1.5.1.38, 1.5.1.39), encoded by CYB_1452 or CYB_2096.
- 2 H(+) + NADH(2-) + flavin mononucleotide <=> FMNH2 + NAD(+) in the intracellular. FMNH2:NAD+ oxidoreductase (EC 1.5.1.-, 1.5.1.29, 1.5.1.39, 1.5.1.41, 1.5.1.42), encoded by CYB_1452 or CYB_2096.

Genes: CYB_0974, CYB_1452, CYB_2096